Cardiolipin Biosynthesis CL(22:5(4Z,7Z,10Z,13Z,16Z)/20:5(5Z,8Z,11Z,14Z,17Z)/20:4(5Z,8Z,11Z,14Z)/22:6(4Z,7Z,10Z,13Z,16Z,19Z)) (SMP0252395)

Organism: Homo sapiens
Category: Metabolite Pathway / Metabolic

Reactions among these elements:
1. Dihydroxyacetone phosphate + NADH => Glycerol 3-phosphate + NAD; enzyme: Glycerol-3-phosphate dehydrogenase [NAD(+)], cytoplasmic (GPD1)
2. Osbondoyl-CoA + Glycerol 3-phosphate => Coenzyme A + LysoPA(22:5(4Z,7Z,10Z,13Z,16Z)/0:0); enzyme: Glycerol-3-phosphate acyltransferase (GPAM)

Proteins:
Glycerol-3-phosphate dehydrogenase [NAD(+)], cytoplasmic (GPD1, P21695); 1-Acyl-sn-glycerol-3-phosphate acyltransferase epsilon (AGPAT5, Q9NUQ2); Phosphatidate cytidylyltransferase 2 (CDS2, O95674); CDP-diacylglycerol--glycerol-3-phosphate 3-phosphatidyltransferase, mitochondrial (PGS1, Q32NB8); Phosphatidylglycerophosphatase and protein-tyrosine phosphatase 1 (PTPMT1, Q8WUK0); Cardiolipin synthase (CRLS1, Q9UJA2); Glycerol-3-phosphate acyltransferase

Genes in the diagram:
GPAM

Metabolites:
CDP-DG(20:4(5Z,8Z,11Z,14Z)/22:6(4Z,7Z,10Z,13Z,16Z,19Z)); Coenzyme A; Cytidine monophosphate; Cytidine triphosphate; Dihydroxyacetone phosphate; Eicosapentaenoyl-CoA; Glycerol 3-phosphate; Hydrogen Ion; LysoPA(22:5(4Z,7Z,10Z,13Z,16Z)/0:0); NAD; NADH; Osbondoyl-CoA; PA(22:5(4Z,7Z,10Z,13Z,16Z)/20:5(5Z,8Z,11Z,14Z,17Z)); PG(16:0/16:0); Phosphate; Pyrophosphate; Water

Summary:
Cardiolipin (CL) is an important component of the inner mitochondrial membrane where it constitutes about 20% of the total lipid composition. It is essential for the optimal function of numerous enzymes that are involved in mitochondrial energy metabolism (Wikipedia). Cardiolipin biosynthesis occurs mainly in the mitochondria, but there also exists an alternative synthesis route for CDP-diacylglycerol that takes place in the endoplasmic reticulum. This second route may supplement this pathway. All membrane-localized enzymes are coloured dark green in the image. First, dihydroxyacetone phosphate (or glycerone phosphate) from glycolysis is used by the cytosolic enzyme glycerol-3-phosphate dehydrogenase [NAD(+)] to synthesize sn-glycerol 3-phosphate. Second, the mitochondrial outer membrane enzyme glycerol-3-phosphate acyltransferase esterifies an acyl-group to the sn-1 position of sn-glycerol 3-phosphate to form 1-acyl-sn-glycerol 3-phosphate (lysophosphatidic acid or LPA). Third, the enzyme 1-acyl-sn-glycerol-3-phosphate acyltransferase converts LPA into phosphatidic acid (PA or 1,2-diacyl-sn-glycerol 3-phosphate) by esterifying an acyl-group to the sn-2 position of the glycerol backbone. PA is then transferred to the inner mitochondrial membrane to continue cardiolipin synthesis. Fourth, magnesium-dependent phosphatidate cytidylyltransferase catalyzes the conversion of PA into CDP-diacylglycerol. Fifth, CDP-diacylglycerol--glycerol-3-phosphate 3-phosphatidyltransferase synthesizes phosphatidylglycerophosphate (PGP). Sixth, phosphatidylglycerophosphatase and protein-tyrosine phosphatase dephosphorylates PGP to form phosphatidylglycerol (PG). Last, cardiolipin synthase catalyzes the synthesis of cardiolipin by transferring a phosphatidyl group from a second CDP-diacylglycerol to PG. It requires a divalent metal cation cofactor.

References:
PMID 16678169, PMID 21173190, PMID 22409430, PMID 18238778, PMID 24549054, PMID 7772607, PMID 14702039, PMID 17974005